One subsystem of GCA_040096145.1 (dienerlab/2026_strain_course), a genome-scale metabolic model of an organism or community that the file does not name: 9 reactions and 15 genes.

1. 4-hydroxybenzaldehyde:NAD+ oxidoreductase, EC 1.2.1.28
   H2O + NAD + p-Hydroxybenzaldehyde <=> 2 H+ + NADH + 4-Hydroxybenzoate  (cytosol)
   Genes: JBBMFH010000007_1_132 or JBBMFH010000012_1_32 or JBBMFH010000016_1_84 or JBBMFH010000029_1_24 or JBBMFH010000035_1_39 or JBBMFH010000042_1_10

2. Benzaldehyde:NAD+ oxidoreductase, EC 1.2.1.29
   H2O + NAD + Benzaldehyde <=> 2 H+ + NADH + Benzoate  (cytosol)
   Genes: JBBMFH010000007_1_132 or JBBMFH010000012_1_32 or JBBMFH010000012_1_91 or JBBMFH010000016_1_84 or JBBMFH010000017_1_39 or JBBMFH010000029_1_24 or JBBMFH010000035_1_39 or JBBMFH010000042_1_10

3. Phenylethylalcohol:NAD+ oxidoreductase, EC 1.1.1.1
   NAD + 2-phenylethanol <=> H+ + NADH + alpha-Tolualdehyde  (cytosol)
   Genes: JBBMFH010000005_1_43 or JBBMFH010000012_1_48 or JBBMFH010000019_1_57 or JBBMFH010000020_1_18 or JBBMFH010000021_1_49 or JBBMFH010000036_1_31 or JBBMFH010000064_1_4

4. 4-Hydroxyphenylethanol:NAD+ oxidoreductase, EC 1.1.1.1
   NAD + Tyrosol <=> H+ + NADH + 4-Hydroxyphenylacetaldehyde  (cytosol)
   Genes: JBBMFH010000005_1_43 or JBBMFH010000012_1_48 or JBBMFH010000019_1_57 or JBBMFH010000020_1_18 or JBBMFH010000021_1_49 or JBBMFH010000036_1_31 or JBBMFH010000064_1_4

5. p-Methylbenzaldehyde:NADP+ oxidoreductase, EC 1.2.1.28
   H2O + NADP + p-Tolualdehyde <=> 2 H+ + NADPH + Toluate  (cytosol)

6. rxn03934, EC 1.2.1.28
   H2O + NADP + o-Tolualdehyde <=> 2 H+ + NADPH + o-Toluate  (cytosol)

7. rxn03935, EC 1.2.1.28
   H2O + NADP + m-Tolualdehyde <=> 2 H+ + NADPH + m-toluate  (cytosol)

8. Benzaldehyde dehydrogenase, EC 1.2.1.28
   H2O + NAD + m-Tolualdehyde <=> 2 H+ + NADH + m-toluate  (cytosol)

9. 3-hydroxybenzaldehyde:NAD+ oxidoreductase, EC 1.2.1.28
   H2O + NAD + 3-Hydroxybenzaldehyde <=> 2 H+ + NADH + 3-Hydroxybenzoate  (cytosol)
   Genes: JBBMFH010000007_1_132 or JBBMFH010000012_1_32 or JBBMFH010000016_1_84 or JBBMFH010000029_1_24 or JBBMFH010000035_1_39 or JBBMFH010000042_1_10

Subsystem: 1,3-dimethylbenzene degradation to 3-methylbenzoate